# Folate transport and metabolism - Saccharolobus islandicus M.14.25
KEGG pathway sia04981
Organism: Saccharolobus islandicus M.14.25 (Prokaryotes > Archaea > Thermoproteota > Saccharolobus)
Derived from the reference map by orthology, which does not show that the pathway is active here.
Class: Organismal Systems > Digestive system

Genes
- M1425_1648: 5-formyltetrahydrofolate cyclo-ligase [K01934; EC 6.3.3.2]
- M1425_1583: Glycine hydroxymethyltransferase [K00600; EC 2.1.2.1]
